Folate metabolism in Clostridium asparagiforme DSM 15981
Subsystem of AGORA 1.03 Clostridium asparagiforme DSM 15981, a genome-scale metabolic model of Clostridium asparagiforme DSM 15981. It holds 15 reactions and 9 genes.

1. 4-amino-4-deoxychorismate synthase (ADCS), EC 2.6.1.85
   chorismate + L-glutamine -> 4-amino-4-deoxychorismate + L-glutamate(1-)  (cytosol)
   Genes: 518636.5.peg.43

2. dihydrofolate synthase (DHFS), EC 6.3.2.12, 6.3.2.17
   ATP + Dihydropteroate + L-glutamate(1-) -> ADP + 7,8-Dihydrofolate + H+ + phosphate  (cytosol)
   Genes: 518636.5.peg.4803

3. dihydrofolate reductase (DHFOR2)
   7,8-Dihydrofolate + NADP+ <-> Folate + NADPH  (cytosol)
   Genes: 518636.5.peg.1443 or 518636.5.peg.4822

4. Dihydrofolate Reductase (DHFR), EC 1.5.1.3
   7,8-Dihydrofolate + H+ + NADPH <-> NADP+ + 5,6,7,8-Tetrahydrofolate  (cytosol)
   Genes: 518636.5.peg.1443 or 518636.5.peg.4822

5. TetrahydrofolateL-glutamate gamma-ligase (ADP-forming) (FPGS_tm), EC 6.3.2.17
   ATP + L-glutamate(1-) + 5,6,7,8-Tetrahydrofolate -> ADP + H+ + phosphate + Tetrahydrofolyl-[Glu](2)  (cytosol)
   Genes: 518636.5.peg.4803

6. Formate-Tetrahydrofolate Ligase (FTHFL)
   ATP + Formate + 5,6,7,8-Tetrahydrofolate -> 10-Formyltetrahydrofolate + ADP + phosphate  (cytosol)
   Genes: 518636.5.peg.4433

7. Folylpolyglutamate Synthetase (10Fthf) (FPGS7)
   10-Formyltetrahydrofolate + ATP + 4 L-glutamate(1-) -> 10-formyltetrahydrofolate-[Glu](5) + ADP + 3 H2O + H+ + phosphate  (cytosol)
   Genes: 518636.5.peg.4803

8. Methenyltetrahydrofolate Cyclohydrolase (MTHFC), EC 1.5.1.15, 3.5.4.9
   H2O + 5,10-Methenyltetrahydrofolate <-> 10-Formyltetrahydrofolate + H+  (cytosol)
   Genes: 518636.5.peg.3474 or 518636.5.peg.4433

9. Glycine Cleavage System (GLYCL), EC 1.4.4.2, 1.8.1.4, 2.1.2.10
   Glycine + NAD+ + 5,6,7,8-Tetrahydrofolate -> CO2 + 5,10-Methylenetetrahydrofolate + NADH + Ammonium  (cytosol)

10. methylenetetrahydrofolate reductase NADPH2 (METFR)
   5-Methyltetrahydrofolate + NADP+ <-> 2 H+ + 5,10-Methylenetetrahydrofolate + NADPH  (cytosol)
   Genes: 518636.5.peg.3004

11. Methylenetetrahydrofolate Dehydrogenase (NADP) (MTHFD), EC 1.5.1.5
   5,10-Methylenetetrahydrofolate + NADP+ <-> 5,10-Methenyltetrahydrofolate + NADPH  (cytosol)
   Genes: 518636.5.peg.3474

12. Methylenetetrahydrofolate Dehydrogenase (NAD) (MTHFD2), EC 1.5.1.15
   5,10-Methylenetetrahydrofolate + NAD+ <-> 5,10-Methenyltetrahydrofolate + NADH  (cytosol)

13. 5-Methyltetrahydrofolate:NAD+ Oxidoreductase / Ec:1.5.1.20 (r0792)
   5-Methyltetrahydrofolate + NAD+ <-> 2 H+ + 5,10-Methylenetetrahydrofolate + NADH  (cytosol)
   Genes: 518636.5.peg.3004

14. Meso-diaminopimelate D-dehydrogenase (DAPMDH)
   meso-2,6-Diaminoheptanedioate + H2O + NADP+ <-> H+ + L-2-Amino-6-oxopimelate + NADPH + Ammonium  (cytosol)
   Genes: 518636.5.peg.2720

15. 5-Formethyltetrahydrofolate Cyclo-Ligase (FTHFCL), EC 6.3.3.2
   5-formyltetrahydrofolate(2-) + ATP -> ADP + 5,10-Methenyltetrahydrofolate + phosphate  (cytosol)
   Genes: 518636.5.peg.4725

Genes: 518636.5.peg.43, 518636.5.peg.2720, 518636.5.peg.1443, 518636.5.peg.4822, 518636.5.peg.4803, 518636.5.peg.4725, 518636.5.peg.4433, 518636.5.peg.3004, 518636.5.peg.3474